# Nucleotide metabolism - Bombus terrestris (buff-tailed bumblebee)
KEGG pathway bter01232
Organism: Bombus terrestris (buff-tailed bumblebee) (Eukaryotes > Animals > Insects > Hymenoptera)
Derived from the reference map by orthology, which does not show that the pathway is active here.
Class: Pathway map

Deoxyribonucleotide biosynthesis, ADP/GDP/CDP/UDP => dATP/dGTP/dCTP/dUTP (module M00053, complete in this genome):
(1) ADP => dADP. dADP + Thioredoxin disulfide + H2O <=> Thioredoxin + ADP (R02017, EC 1.17.4.1). Catalysed by ribonucleoside-diphosphate reductase subunit M1: RnrL (100648861); ribonucleoside-diphosphate reductase subunit M2: RnrS (100646244).
(2) dADP <=> dATP. ATP + dADP <=> ADP + dATP (R01137, EC 2.7.4.6). Catalysed by nucleoside-diphosphate kinase: nmdyn-D7 (100648716), awd (100650525), 100651352.
(3) New starting compound: GDP => dGDP. dGDP + Thioredoxin disulfide + H2O <=> GDP + Thioredoxin (R02019, EC 1.17.4.1). Catalysed by ribonucleoside-diphosphate reductase subunit M1: RnrL; ribonucleoside-diphosphate reductase subunit M2: RnrS.
(4) dGDP <=> dGTP. ATP + dGDP <=> ADP + dGTP (R01857, EC 2.7.4.6). Catalysed by nucleoside-diphosphate kinase: nmdyn-D7, awd, 100651352.
(5) New starting compound: CDP => dCDP. dCDP + Thioredoxin disulfide + H2O <=> Thioredoxin + CDP (R02024, EC 1.17.4.1). Catalysed by ribonucleoside-diphosphate reductase subunit M1: RnrL; ribonucleoside-diphosphate reductase subunit M2: RnrS.
(6) dCDP <=> dCTP. ATP + dCDP <=> ADP + dCTP (R02326, EC 2.7.4.6). Catalysed by nucleoside-diphosphate kinase: nmdyn-D7, awd, 100651352.
(7) New starting compound: UDP <=> dUDP. dUDP + Thioredoxin disulfide + H2O <=> Thioredoxin + UDP (R02018, EC 1.17.4.1). Catalysed by ribonucleoside-diphosphate reductase subunit M1: RnrL; ribonucleoside-diphosphate reductase subunit M2: RnrS.
(8) dUDP <=> dUTP. ATP + dUDP <=> ADP + dUTP (R02331, EC 2.7.4.6). Catalysed by nucleoside-diphosphate kinase: nmdyn-D7, awd, 100651352.

Adenine ribonucleotide degradation, AMP => Urate (module M00958, complete in this genome):
(1) AMP => IMP. AMP + H2O <=> IMP + Ammonia (R00181, EC 3.5.4.6). Catalysed by AMP deaminase: AMPdeam (100644108).
(2) IMP => Inosine. IMP + H2O <=> Inosine + Orthophosphate (R01126, EC 3.1.3.5). Catalysed by 5'-nucleotidase: Nt5b (100642349); 5'-nucleotidase: 100645386.
(3) From the substrate of step 1: AMP => Adenosine. AMP + H2O <=> Adenosine + Orthophosphate (R00183, EC 3.1.3.5). Catalysed by 5'-nucleotidase: Nt5b; 5'-nucleotidase: 100645386.
(4) Adenosine => Inosine. Adenosine + H2O <=> Inosine + Ammonia (R01560, EC 3.5.4.4). Catalysed by adenosine deaminase CECR1: 105666388.
(5) Inosine <=> Hypoxanthine. Inosine + Orthophosphate <=> Hypoxanthine + alpha-D-Ribose 1-phosphate (R01863, EC 2.4.2.1). Catalysed by purine-nucleoside phosphorylase: 100643580.
(6) Hypoxanthine => Xanthine. Hypoxanthine + NAD+ + H2O <=> Xanthine + NADH + H+ (R01768, EC 1.17.1.4). Catalysed by xanthine dehydrogenase/oxidase: 100645396, ry (100650366). Alternatively: Hypoxanthine + Oxygen + H2O <=> Xanthine + Hydrogen peroxide (R01769, EC 1.17.3.2). Catalysed by xanthine dehydrogenase/oxidase: 100645396, ry.
(7) Xanthine => Urate. Xanthine + NAD+ + H2O <=> Urate + NADH + H+ (R02103, EC 1.17.1.4). Catalysed by xanthine dehydrogenase/oxidase: 100645396, ry. Alternatively: Xanthine + H2O + Oxygen <=> Urate + Hydrogen peroxide (R02107, EC 1.17.3.2). Catalysed by xanthine dehydrogenase/oxidase: 100645396, ry.

Adenine ribonucleotide biosynthesis, IMP => ADP,ATP (module M00049, complete in this genome):
(1) IMP => N6-(1,2-Dicarboxyethyl)-AMP. GTP + IMP + L-Aspartate <=> GDP + Orthophosphate + N6-(1,2-Dicarboxyethyl)-AMP (R01135, EC 6.3.4.4). Catalysed by adenylosuccinate synthase: Adss (100650136).
(2) N6-(1,2-Dicarboxyethyl)-AMP => AMP. N6-(1,2-Dicarboxyethyl)-AMP <=> Fumarate + AMP (R01083, EC 4.3.2.2). Catalysed by adenylosuccinate lyase: Adsl (100645387).
(3) AMP <=> ADP. ATP + AMP <=> 2 ADP (R00127, EC 2.7.4.3). Catalysed by adenylate kinase: Ak1 (100643080), 100647253, Ak2 (100652241); adenylate kinase: Ak6 (100647008). Alternatively: Nucleoside triphosphate + AMP <=> NDP + ADP (R00333, EC 2.7.4.10). Catalysed by nucleoside-triphosphate--adenylate kinase: Ak3 (100643739).
(4) ADP <=> ATP. ATP + NDP <=> ADP + Nucleoside triphosphate (R00331, EC 2.7.4.6). Catalysed by nucleoside-diphosphate kinase: nmdyn-D7, awd, 100651352.

Guanine ribonucleotide biosynthesis, IMP => GDP,GTP (module M00050, complete in this genome):
(1) IMP => Xanthosine 5'-phosphate. IMP + NAD+ + H2O <=> Xanthosine 5'-phosphate + NADH + H+ (R01130, EC 1.1.1.205). Catalysed by IMP dehydrogenase: 100644387, ras (100646502).
(2) Xanthosine 5'-phosphate => GMP. ATP + Xanthosine 5'-phosphate + Ammonia <=> AMP + Diphosphate + GMP (R01230, EC 6.3.5.2). Catalysed by GMP synthase (glutamine-hydrolysing): bur (100646269). Alternatively: ATP + Xanthosine 5'-phosphate + L-Glutamine + H2O <=> AMP + Diphosphate + GMP + L-Glutamate (R01231, EC 6.3.5.2). Catalysed by GMP synthase (glutamine-hydrolysing): bur.
(3) GMP <=> GDP. ATP + GMP <=> ADP + GDP (R00332, EC 2.7.4.8). Catalysed by guanylate kinase: 100646945.
(4) GDP <=> GTP. ATP + GDP <=> ADP + GTP (R00330, EC 2.7.4.6). Catalysed by nucleoside-diphosphate kinase: nmdyn-D7, awd, 100651352.

Pyrimidine ribonucleotide biosynthesis, UMP => UDP/UTP,CDP/CTP (module M00052, complete in this genome):
(1) UMP <=> UDP. ATP + UMP <=> ADP + UDP (R00158, EC 2.7.4.14). Catalysed by UMP-CMP kinase: Dak1 (100643649).
(2) UDP <=> UTP. ATP + UDP <=> ADP + UTP (R00156, EC 2.7.4.6). Catalysed by nucleoside-diphosphate kinase: nmdyn-D7, awd, 100651352.
(3) UTP => CTP. ATP + UTP + Ammonia <=> ADP + Orthophosphate + CTP (R00571, EC 6.3.4.2). Catalysed by CTP synthase: Ctps (100642406). Alternatively: ATP + UTP + L-Glutamine + H2O <=> ADP + Orthophosphate + CTP + L-Glutamate (R00573, EC 6.3.4.2). Catalysed by CTP synthase: Ctps.
(4) CTP <=> CDP. ATP + CDP <=> ADP + CTP (R00570, EC 2.7.4.6). Catalysed by nucleoside-diphosphate kinase: nmdyn-D7, awd, 100651352.

Guanine ribonucleotide degradation, GMP => Urate (module M00959, complete in this genome):
(1) GMP => Guanosine. GMP + H2O <=> Guanosine + Orthophosphate (R01227, EC 3.1.3.5). Catalysed by 5'-nucleotidase: Nt5b; 5'-nucleotidase: 100645386.
(2) Guanosine <=> Guanine. Guanosine + Orthophosphate <=> Guanine + alpha-D-Ribose 1-phosphate (R02147, EC 2.4.2.1). Catalysed by purine-nucleoside phosphorylase: 100643580.
(3) Guanine => Xanthine. Guanine + H2O <=> Xanthine + Ammonia (R01676, EC 3.5.4.3). Catalysed by guanine deaminase: DhpD (100644919).
(4) Xanthine => Urate. Reaction R02103 (100645396, ry), as in step 7 of module M00958. Alternatively: Reaction R02107 (100645396, ry), as in step 7 of module M00958.

Pyrimidine deoxyribonucleotide biosynthesis, UDP => dTTP (module M00938, partly present):
(1) UDP <=> dUDP. Reaction R02018 (RnrL, RnrS), as in step 7 of module M00053.
(2) dUDP <=> dUTP. Reaction R02331 (nmdyn-D7, awd, 100651352), as in step 8 of module M00053.
(3) dUTP => dUMP. Reaction R02100. No gene is listed for this step.
(4) dUMP => dTMP. dUMP + 5,10-Methylenetetrahydrofolate <=> Dihydrofolate + dTMP (R02101, EC 2.1.1.45). Catalysed by thymidylate synthase: Ts (100649906).
(5) dTMP => dTDP. ATP + dTMP <=> ADP + dTDP (R02094, EC 2.7.4.9). Catalysed by dTMP kinase: 100649992.
(6) dTDP <=> dTTP. ATP + dTDP <=> ADP + dTTP (R02093, EC 2.7.4.6). Catalysed by nucleoside-diphosphate kinase: nmdyn-D7, awd, 100651352.

Further reactions:
* Adenine <=> AMP. AMP + Diphosphate <=> Adenine + 5-Phospho-alpha-D-ribose 1-diphosphate (R00190, EC 2.4.2.7). Catalysed by adenine phosphoribosyltransferase: Aprt (100644417).
* GDP => GMP. GDP + H2O <=> GMP + Orthophosphate (R00328, EC 3.6.1.6). Catalysed by ectonucleoside triphosphate diphosphohydrolase 5/6: NTPase (100647321); soluble calcium-activated nucleotidase 1: 100645603.
* GMP => IMP. IMP + Ammonia + NADP+ <=> GMP + NADPH + H+ (R01134, EC 1.7.1.7). Catalysed by GMP reductase: 100643870.
* Deoxyguanosine => dGMP. ATP + Deoxyguanosine <=> ADP + dGMP (R01967, EC 2.7.1.145). Catalysed by deoxynucleoside kinase: dnk (100648317).
* dGMP => Deoxyguanosine. dGMP + H2O <=> Deoxyguanosine + Orthophosphate (R01968, EC 3.1.3.5, 3.1.3.89). Catalysed by 5'-nucleotidase: Nt5b; 5'-deoxynucleotidase: 100643454; 5'-nucleotidase: 100645386.
* Deoxyguanosine <=> Guanine. Deoxyguanosine + Orthophosphate <=> Guanine + 2-Deoxy-D-ribose 1-phosphate (R01969, EC 2.4.2.1). Catalysed by purine-nucleoside phosphorylase: 100643580.
* dGMP <=> dGDP. ATP + dGMP <=> ADP + dGDP (R02090, EC 2.7.4.8). Catalysed by guanylate kinase: 100646945.
* UMP => Uridine. UMP + H2O <=> Uridine + Orthophosphate (R00963, EC 3.1.3.5). Catalysed by 5'-nucleotidase: Nt5b; 5'-nucleotidase: 100645386.
* Uridine => UMP. ATP + Uridine <=> ADP + UMP (R00964, EC 2.7.1.48). Catalysed by uridine kinase: l(2)k01209 (100642853), Uck (100643437).
* Uridine => UMP. GTP + Uridine <=> GDP + UMP (R00968, EC 2.7.1.48). Catalysed by uridine kinase: l(2)k01209, Uck.
* Uridine <=> Uracil. Uridine + Orthophosphate <=> Uracil + alpha-D-Ribose 1-phosphate (R01876, EC 2.4.2.3). Catalysed by uridine phosphorylase: 100646810.
* CMP => Cytidine. CMP + H2O <=> Cytidine + Orthophosphate (R00511, EC 3.1.3.5, 3.1.3.91). Catalysed by 5'-nucleotidase: Nt5b; 5'-nucleotidase: 100645386; 7-methylguanosine nucleotidase: cN-IIIB (100651125).
* Cytidine => CMP. ATP + Cytidine <=> ADP + CMP (R00513, EC 2.7.1.48). Catalysed by uridine kinase: l(2)k01209, Uck.
* CMP <=> CDP. ATP + CMP <=> ADP + CDP (R00512, EC 2.7.4.14). Catalysed by UMP-CMP kinase: Dak1.
* Cytidine => CMP. GTP + Cytidine <=> GDP + CMP (R00517, EC 2.7.1.48). Catalysed by uridine kinase: l(2)k01209, Uck.
* Cytidine => Uridine. Cytidine + H2O <=> Uridine + Ammonia (R01878, EC 3.5.4.5). Catalysed by cytidine deaminase: 100650004.
* dCMP => dUMP. dCMP + H2O <=> dUMP + Ammonia (R01663, EC 3.5.4.12). Catalysed by dCMP deaminase: 100646296.
* dUMP => dUDP. ATP + dUMP <=> ADP + dUDP (R02098, EC 2.7.4.9). Catalysed by dTMP kinase: 100649992.
* dUMP => Deoxyuridine. dUMP + H2O <=> Deoxyuridine + Orthophosphate (R02102, EC 3.1.3.5, 3.1.3.89). Catalysed by 5'-nucleotidase: Nt5b; 5'-deoxynucleotidase: 100643454; 5'-nucleotidase: 100645386.
* Deoxyuridine => dUMP. ATP + Deoxyuridine <=> ADP + dUMP (R02099, EC 2.7.1.145). Catalysed by deoxynucleoside kinase: dnk.
* dCMP => Deoxycytidine. dCMP + H2O <=> Deoxycytidine + Orthophosphate (R01664, EC 3.1.3.5, 3.1.3.89). Catalysed by 5'-nucleotidase: Nt5b; 5'-deoxynucleotidase: 100643454; 5'-nucleotidase: 100645386.
* Deoxycytidine => dCMP. ATP + Deoxycytidine <=> ADP + dCMP (R01666, EC 2.7.1.145). Catalysed by deoxynucleoside kinase: dnk.
* dCMP <=> dCDP. ATP + dCMP <=> ADP + dCDP (R01665, EC 2.7.4.14). Catalysed by UMP-CMP kinase: Dak1.
* Deoxycytidine => Deoxyuridine. Deoxycytidine + H2O <=> Deoxyuridine + Ammonia (R02485, EC 3.5.4.5). Catalysed by cytidine deaminase: 100650004.
* dTMP => Thymidine. dTMP + H2O <=> Thymidine + Orthophosphate (R01569, EC 3.1.3.5, 3.1.3.89). Catalysed by 5'-nucleotidase: Nt5b; 5'-deoxynucleotidase: 100643454; 5'-nucleotidase: 100645386.
* Thymidine => dTMP. ATP + Thymidine <=> ADP + dTMP (R01567, EC 2.7.1.145). Catalysed by deoxynucleoside kinase: dnk.
* Adenosine <=> AMP. ATP + Adenosine <=> ADP + AMP (R00185, EC 2.7.1.20). Catalysed by adenosine kinase: Adk2 (100648416), 100651039.
* Adenosine <=> Adenine. Adenosine + Orthophosphate <=> Adenine + alpha-D-Ribose 1-phosphate (R01561, EC 2.4.2.1). Catalysed by purine-nucleoside phosphorylase: 100643580.
* Xanthosine 5'-phosphate => Xanthosine. Xanthosine 5'-phosphate + H2O <=> Xanthosine + Orthophosphate (R02719, EC 3.1.3.5). Catalysed by 5'-nucleotidase: Nt5b; 5'-nucleotidase: 100645386.
* Xanthosine <=> Xanthine. Xanthosine + Orthophosphate <=> Xanthine + alpha-D-Ribose 1-phosphate (R02297, EC 2.4.2.1). Catalysed by purine-nucleoside phosphorylase: 100643580.
* ATP => ADP. ATP + H2O <=> ADP + Orthophosphate (R00086, EC 3.6.1.15). Catalysed by nucleoside-triphosphatase: 105666647.
* XTP => Xanthosine 5'-phosphate. XTP + H2O <=> Xanthosine 5'-phosphate + Diphosphate (R02720, EC 3.6.1.66). Catalysed by XTP/dITP diphosphohydrolase: 100643708.
* dIDP <=> dITP. ATP + dIDP <=> ADP + dITP (R03530, EC 2.7.4.6). Catalysed by nucleoside-diphosphate kinase: nmdyn-D7, awd, 100651352.
* dITP => 2'-Deoxyinosine 5'-phosphate. dITP + H2O <=> 2'-Deoxyinosine 5'-phosphate + Diphosphate (R03531, EC 3.6.1.66). Catalysed by XTP/dITP diphosphohydrolase: 100643708.
* 2'-Deoxyinosine 5'-phosphate => Deoxyinosine. 2'-Deoxyinosine 5'-phosphate + H2O <=> Deoxyinosine + Orthophosphate (R12958, EC 3.1.3.5, 3.1.3.89). Catalysed by 5'-nucleotidase: Nt5b; 5'-deoxynucleotidase: 100643454; 5'-nucleotidase: 100645386.
* Deoxyinosine <=> Hypoxanthine. Deoxyinosine + Orthophosphate <=> Hypoxanthine + 2-Deoxy-D-ribose 1-phosphate (R02748, EC 2.4.2.1). Catalysed by purine-nucleoside phosphorylase: 100643580.
* IDP <=> ITP. ATP + IDP <=> ADP + ITP (R00722, EC 2.7.4.6). Catalysed by nucleoside-diphosphate kinase: nmdyn-D7, awd, 100651352.
* IDP => IMP. IDP + H2O <=> IMP + Orthophosphate (R00961, EC 3.6.1.6). Catalysed by ectonucleoside triphosphate diphosphohydrolase 5/6: NTPase; soluble calcium-activated nucleotidase 1: 100645603.
* dAMP <=> dADP. ATP + dAMP <=> ADP + dADP (R01547, EC 2.7.4.3). Catalysed by adenylate kinase: Ak1, 100647253, Ak2; adenylate kinase: Ak6.
* dAMP => Deoxyadenosine. dAMP + H2O <=> Deoxyadenosine + Orthophosphate (R02088, EC 3.1.3.5, 3.1.3.89). Catalysed by 5'-nucleotidase: Nt5b; 5'-deoxynucleotidase: 100643454; 5'-nucleotidase: 100645386.
* Deoxyadenosine => dAMP. ATP + Deoxyadenosine <=> ADP + dAMP (R02089, EC 2.7.1.145). Catalysed by deoxynucleoside kinase: dnk.
* Deoxyadenosine => Deoxyinosine. Deoxyadenosine + H2O <=> Deoxyinosine + Ammonia (R02556, EC 3.5.4.4). Catalysed by adenosine deaminase CECR1: 105666388.
* Deoxyadenosine <=> Adenine. Deoxyadenosine + Orthophosphate <=> Adenine + 2-Deoxy-D-ribose 1-phosphate (R02557, EC 2.4.2.1). Catalysed by purine-nucleoside phosphorylase: 100643580.

Modules complete in this genome:
* Adenine ribonucleotide biosynthesis, IMP => ADP,ATP (M00049)
* Guanine ribonucleotide biosynthesis, IMP => GDP,GTP (M00050)
* Pyrimidine ribonucleotide biosynthesis, UMP => UDP/UTP,CDP/CTP (M00052)
* Deoxyribonucleotide biosynthesis, ADP/GDP/CDP/UDP => dATP/dGTP/dCTP/dUTP (M00053)
* Guanine ribonucleotide degradation, GMP => Urate (M00959)
* Adenine ribonucleotide degradation, AMP => Urate (M00958)
